. (ModelSEED/MicrobiomeNotebooks): genome-scale metabolic model of Blautia wexlerae DSM 19850
File Blautia-wexlerae-DSM-19850-MAF-2 in the GitHub repository ModelSEED/MicrobiomeNotebooks.

The model has 1211 reactions, 1157 metabolites and 921 genes. Metabolites by compartment: cytosol 1056, extracellular 101.
The model file names no subsystems; reactions are grouped by the subsystem or pathway that their identifiers have in BiGG, VMH, KEGG or MetaCyc, so a group may be only a fragment of its pathway.

Subsystems (reactions, genes):
- Reactions with no subsystem: 288, 245
- Transport: 110, 189
- Exchange and demand reactions: 106, 0
- Purine metabolism: 64, 61
- Pyrimidine metabolism: 46, 42
- Porphyrin and chlorophyll metabolism: 40, 29
- Fatty acid biosynthesis: 33, 20
- Arginine and proline metabolism: 24, 25
- Galactose metabolism: 24, 28
- Phenylalanine, tyrosine and tryptophan biosynthesis: 22, 21
- Cysteine and methionine metabolism: 20, 15
- Lysine biosynthesis: 19, 13
- Nicotinate and nicotinamide metabolism: 18, 14
- Glycine, serine and threonine metabolism: 18, 25
- Methane metabolism: 17, 12
- Glycolysis / Gluconeogenesis: 15, 27
- Alanine, aspartate and glutamate metabolism: 15, 26
- Amino sugar and nucleotide sugar metabolism: 15, 16
- Folate biosynthesis: 13, 8
- Pantothenate and CoA biosynthesis: 13, 8
- Terpenoid backbone biosynthesis: 13, 9
- Valine, leucine and isoleucine biosynthesis: 13, 12
- Starch and sucrose metabolism: 11, 20
- Pentose and glucuronate interconversions: 11, 13
- Histidine metabolism: 11, 12
- Thiamine metabolism: 11, 11
- One carbon pool by folate: 11, 10
- Glycerophospholipid metabolism: 11, 7
- Riboflavin metabolism: 10, 5
- Pyruvate metabolism: 10, 12
- Citrate cycle (TCA cycle): 8, 9
- Pentose phosphate pathway: 8, 11
- biotin biosynthesis I: 8, 9
- Peptidoglycan biosynthesis: 7, 6
- Streptomycin biosynthesis: 7, 7
- Propanoate metabolism: 7, 15
- Fructose and mannose metabolism: 6, 10
- methanofuran biosynthesis: 6, 0
- Lysine degradation: 5, 4
- Valine, leucine and isoleucine degradation: 5, 3
- Glyoxylate and dicarboxylate metabolism: 5, 8
- Vitamin B6 metabolism: 5, 3
- Taurine and hypotaurine metabolism: 4, 2
- Biotin metabolism: 4, 4
- molybdenum cofactor biosynthesis: 4, 7
- Glycerolipid metabolism: 4, 11
- archaetidylserine and archaetidylethanolamine biosynthesis: 4, 0
- Phenylalanine metabolism: 3, 9
- Ubiquinone and other terpenoid-quinone biosynthesis: 3, 4
- D-Glutamine and D-glutamate metabolism: 3, 3
- beta-Alanine metabolism: 3, 4
- Inositol phosphate metabolism: 2, 1
- Sulfur metabolism: 2, 5
- Carbon fixation in photosynthetic organisms: 2, 7
- Nitrogen metabolism: 2, 1
- Butanoate metabolism: 2, 3
- adenosylcobalamin biosynthesis II (aerobic): 2, 2
- D-Alanine metabolism: 2, 2
- aerobic respiration I (cytochrome c): 2, 3
- long-chain fatty acid activation: 2, 2
- thiazole biosynthesis II (aerobic bacteria): 2, 2
- reductive acetyl coenzyme A pathway I (homoacetogenic bacteria): 2, 3
- thiazole biosynthesis I (facultative anaerobic bacteria): 2, 2
- coenzyme M biosynthesis I: 2, 0
- archaetidylinositol biosynthesis: 2, 0
- methylglyoxal degradation VI: 1, 1
- S-adenosyl-L-methionine cycle I: 1, 1
- (aminomethyl)phosphonate degradation: 1, 1
- D-arabinose degradation II: 1, 1
- L-lysine biosynthesis I: 1, 1
- Ascorbate and aldarate metabolism: 1, 1
- superpathway of chorismate metabolism: 1, 1
- choline-O-sulfate degradation: 1, 1
- rubber biosynthesis: 1, 1
- glycerol degradation V: 1, 3
- Glutathione metabolism: 1, 3
- superpathway of methylglyoxal degradation: 1, 1
- ophiobolin F biosynthesis: 1, 1
- Selenocompound metabolism: 1, 1
- Benzoate degradation: 1, 3
- Carbon fixation pathways in prokaryotes: 1, 2
- superpathway of histidine, purine, and pyrimidine biosynthesis: 1, 1
- Lipopolysaccharide biosynthesis: 1, 4
- 9-decynoate biosynthesis: 1, 4
- sedoheptulose bisphosphate bypass: 1, 5
- enterobacterial common antigen biosynthesis: 1, 1
- Xylene degradation: 1, 1
- lactate biosynthesis (archaea): 1, 2
- base-degraded thiamine salvage: 1, 1
- cytidylyl molybdenum cofactor biosynthesis: 1, 2
- superpathway of branched chain amino acid biosynthesis: 1, 1
- coenzyme B/coenzyme M regeneration III (coenzyme F420-dependent): 1, 3
- L-ascorbate degradation I (bacterial, anaerobic): 1, 1
- ATP biosynthesis: 1, 7
- thiamine diphosphate biosynthesis I (E. coli): 1, 2
- biotin biosynthesis II: 1, 1
- methylerythritol phosphate pathway I: 1, 1
- superpathway of fucose and rhamnose degradation: 1, 1
- Entner-Doudoroff pathway III (semi-phosphorylative): 1, 2
- thioredoxin pathway: 1, 2
- glycogen degradation I: 1, 2
- thiazole component of thiamine diphosphate biosynthesis I: 1, 2
- tetrahydromethanopterin biosynthesis: 1, 1
- Tryptophan metabolism: 1, 0
- aminopropanol phosphate biosynthesis II: 1, 0
- L-lysine degradation VII: 1, 0
- Tyrosine metabolism: 1, 0

Biomass reaction GramNegativeBiomass: 0.0332 DNA + 0.6256 Protein + 0.2202 mRNA + 0.00548423 CoM + 0.00548423 5-O-({[(2S)-1-{[(1S)-1-carboxylato-4-{[(1S)-1-carboxylato-4-{[(1S)-1,3-dicarboxylatopropyl]amino}-4-oxobutyl]amino}-4-oxobutyl]amino}-1-oxopropan-2-yl]oxy}phosphinato)-1-deoxy-1-(8-hydroxy-2,4-dioxo-2H-pyrimido[4,5-b]quinolin-3-id-10(4H)-yl)-D-ribitol + 0.00548423 Calomide + 0.00548423 HTP + 0.00548423 Tetrahydrofolate + 0.00548423 Acetyl-CoA + 0.00548423 CoA + 0.00548423 NAD + 0.00548423 NADH + 0.00548423 NADP + 0.00548423 NADPH + 0.00548423 Succinyl-CoA + 0.00548423 methanofuran b + 0.00548423 Putrescine + 0.00548423 Spermidine + 0.00548423 ACP + 0.0106068 2,3-bis-O-geranylgeranyl-sn-glycero-1-phosphoethanolamine + 0.0106068 (2S)-2,3-bis{[(3R,7R,11R)-3,7,11,15-tetramethylhexadecyl]oxy}propyl (1S,2R,3S,4S,5R,6R)-2,3,4,6-tetrahydroxy-5-(phosphonatooxy)cyclohexyl phosphate + 0.0106068 2,3-O-diphytanyl-sn-glycero-1-phospho-myo-inositol + 0.0106068 2,3-O-phytanyl-sn-glycero-1-phosphoethanolamine + 0.0106068 (2S,8S,12E,16E,20E)-2-azaniumyl-13,17,21,25-tetramethyl-5-oxido-8-{[(2E,6E,10E)-3,7,11,15-tetramethylhexadeca-2,6,10,14-tetraen-1-yl]oxy}-4,6,10-trioxa-5-phosphahexacosa-12,16,20,24-tetraen-1-oate 5-oxide + 0.0106068 (2S,8S,13R,17R,21R)-2-azaniumyl-13,17,21,25-tetramethyl-5-oxido-8-{[(3R,7R,11R)-3,7,11,15-tetramethylhexadecyl]oxy}-4,6,10-trioxa-5-phosphahexacosan-1-oate 5-oxide + 0.00432681 UDP-glucose + 0.00432681 UDP-galactose + 0.00432681 UDP-N-acetyl-D-galactosamine + 0.00432681 UDPglucuronate + 40 ATP + 40 H2O => 0.00548423 Dimethylbenzimidazole + 0.00548423 Cobinamide + 39.9945 ADP + 0.00548423 apo-ACP + 39.9945 Phosphate + 40 H+ + Biomass